1338035.3 (emmamglass/PATHGENN): Glucosinolate biosynthesis
Organism: Campylobacter jejuni 32488
6 reactions and 1 gene.
The model file names no subsystems; reactions are grouped by the subsystem or pathway that their identifiers have in BiGG, VMH, KEGG or MetaCyc, so a group may be only a fragment of its pathway.

- 2-(2'-Methylthio)ethylmalate <=> 3-(2'-Methylthio)ethylmalate in the cytosol. 2-(2'-methylthio)ethylmalate hydroxymutase (EC 5.4.4.-), encoded by cje:Cj1717c.
- 2-(7'-Methylthio)heptylmalate <=> 3-(7'-Methylthio)heptylmalate in the cytosol. 2-(3'-methylthio)heptylmalate hydroxymutase (EC 5.4.4.-), encoded by cje:Cj1717c.
- 2-(4'-Methylthio)butylmalate <=> 3-(4'-Methylthio)butylmalate in the cytosol. 2-(3'-methylthio)butylmalate hydroxymutase (EC 5.4.4.-), encoded by cje:Cj1717c.
- 2-(5'-Methylthio)pentylmalate <=> 3-(5'-Methylthio)pentylmalate in the cytosol. 2-(3'-methylthio)pentylmalate hydroxymutase (EC 5.4.4.-), encoded by cje:Cj1717c.
- 2-(6'-Methylthio)hexylmalate <=> 3-(6'-Methylthio)hexylmalate in the cytosol. 2-(3'-methylthio)hexylmalate hydroxymutase (EC 5.4.4.-), encoded by cje:Cj1717c.
- 2-(3'-Methylthio)propylmalate <=> 3-(3'-Methylthio)propylmalate in the cytosol. 2-(3'-methylthio)propylmalate hydroxymutase (EC 5.4.4.-), encoded by cje:Cj1717c.